One subsystem of KBase model GCF_000195755.1, a genome-scale metabolic model of Nitratidesulfovibrio vulgaris str. Hildenborough: 9 reactions and 6 genes.
The model file names no subsystems; reactions are grouped by the subsystem or pathway that their identifiers have in BiGG, VMH, KEGG or MetaCyc, so a group may be only a fragment of its pathway.

- D-Ribulose5-phosphate → Formate + H+ + 3-4-dihydroxy-2-butanone4-phosphate in the cytosol. D-ribulose 5-phosphate formate-lyase (L-3,4-dihydroxybutan-2-one 4-phosphate-forming) (EC 4.1.99.12), encoded by DVU1775 and DVU1199. KEGG R07281.
- 4--1-D-Ribitylamino-5-aminouracil + 3-4-dihydroxy-2-butanone4-phosphate ⇌ 2 H2O + Phosphate + H+ + 6-7-Dimethyl-8--1-D-ribityllumazine in the cytosol. 5-amino-6-(D-ribitylamino)uracil butanedionetransferase (EC 2.5.1.78), encoded by DVU1198. KEGG R04457.
- H+ + 2 6-7-Dimethyl-8--1-D-ribityllumazine → Riboflavin + 4--1-D-Ribitylamino-5-aminouracil in the cytosol. 6,7-Dimethyl-8-(1-D-ribityl)lumazine:6,7-dimethyl-8-(1-D-ribityl)lumazine 2,3-butanediyltransferase (EC 2.5.1.9), encoded by DVU1200. KEGG R00066.
- ATP + Riboflavin ⇌ ADP + FMN + H+ in the cytosol. ATP:riboflavin 5'-phosphotransferase (EC 2.7.1.26), encoded by DVU0450. KEGG R00549.
- ATP + FMN → PPi + FAD in the cytosol. ATP:FMN adenylyltransferase (EC 2.7.7.2), encoded by DVU0450. KEGG R00161.
- 3 H2O + GTP → PPi + Formate + 3 H+ + 2,5-Diamino-6-(5'-phosphoribosylamino)-4-pyrimidineone in the cytosol. GTP 7,8-8,9-dihydrolase (diphosphate-forming) (EC 3.5.4.25), encoded by DVU1199. KEGG R00425.
- H2O + H+ + 2,5-Diamino-6-(5'-phosphoribosylamino)-4-pyrimidineone → NH3 + 5-Amino-6--5-phosphoribosylaminouracil in the cytosol. 2,5-Diamino-6-hydroxy-4-(5-phosphoribosylamino)-pyrimidine 2-aminohydrolase (EC 3.5.4.26), encoded by DVU1201. KEGG R03459.
- NADP + 5-Amino-6--5-phosphoribitylaminouracil ⇌ NADPH + H+ + 5-Amino-6--5-phosphoribosylaminouracil in the cytosol. 5-amino-6-(5-phosphoribitylamino)uracil:NADP+ 1'-oxidoreductase (EC 1.1.1.193), encoded by DVU1201. KEGG R03458.
- H2O + 5-Amino-6--5-phosphoribitylaminouracil → Phosphate + 4--1-D-Ribitylamino-5-aminouracil in the cytosol. pyrimidine phosphatase (EC 3.1.3.-, 3.1.3.104), no gene assigned. KEGG R07280.

Subsystem: Riboflavin metabolism